Cholesterol biosynthesis 1 (Bloch pathway) in Homo sapiens
Subsystem of blankName (QuantitativeBiology/ai-hackathon-humangem), a genome-scale metabolic model of Homo sapiens. It holds 27 reactions and 19 genes.

1. (R)-Mevalonate:NADP+ oxidoreductase (CoA acylating), EC 1.1.1.34
   2 H+ + HMG-CoA + 2 NADPH → (R)-mevalonate + CoA + 2 NADP+  (cytosol)
   Genes: HMGCR
   Evidence: PMID 10698924, 11108725, 12454262, 3745272, 3883347

2. ATP:(R)-mevalonate 5-phosphotransferase, EC 2.7.1.36
   (R)-mevalonate + ATP → (R)-5-phosphomevalonate + ADP + H+  (cytosol)
   Genes: MVK
   Evidence: PMID 1377680, 14730012, 11108725, 11111075, 12121718, 14730012, 17180682, 7904598

3. ATP:(R)-5-phosphomevalonate phosphotransferase, EC 2.7.4.2
   (R)-5-diphosphomevalonate + ADP ⇌ (R)-5-phosphomevalonate + ATP  (cytosol)
   Genes: PMVK
   Evidence: PMID 16519518, 14729858, 10191291, 11108725, 12121718, 14729858, 17180682, 8663599

4. isopentenyl-diphosphate Delta3-Delta2-isomerase, EC 5.3.3.2
   isopentenyl-pPP → dimethylallyl-PP  (cytosol)
   Genes: IDI1 or IDI2
   Evidence: PMID 8806705, 11108725, 12121718, 17180682, 8806705

5. farnesyl-diphosphate:farnesyl-diphosphate farnesyltransferase, EC 2.5.1.21
   2 farnesyl-PP → PPi + presqualene-PP  (cytosol)
   Genes: FDFT1
   Evidence: PMID 10896663, 11108725, 1527001, 17180682, 7864626, 8509416

6. presqualene-diphosphate diphosphate-lyase (reducing, squalene-forming), EC 2.5.1.21
   H+ + NADPH + presqualene-PP → NADP+ + PPi + squalene  (cytosol)
   Genes: FDFT1
   Evidence: PMID 10896663, 10449533, 1527001, 7864626, 8509416

7. squalene,NADPH-hemoprotein:oxygen oxidoreductase (2,3-epoxidizing), EC 1.14.13.132
   H+ + NADPH + O2 + squalene → H2O + NADP+ + squalene 2,3-oxide  (cytosol)
   Genes: SQLE
   Evidence: PMID 10666321, 10484604, 10666321, 11108725, 7946524, 8993542

8. (S)-2,3-Epoxysqualene mutase (cyclizing, lanosterol-forming), EC 5.4.99.7
   squalene 2,3-oxide → lanosterol  (cytosol)
   Genes: LSS
   Evidence: PMID 8593458, 5918048, 10484604, 11108725, 7639730, 7946524, 8993542

9. MAR01477, EC 1.14.13.70
   H+ + lanosterol + NADPH + O2 → 4,4-dimethyl-14alpha-hydroxymethyl-5alpha-cholesta-8,24-dien-3beta-ol + H2O + NADP+  (cytosol)
   Genes: CYP51A1

10. MAR01478, EC 1.14.13.70
   4,4-dimethyl-14alpha-hydroxymethyl-5alpha-cholesta-8,24-dien-3beta-ol + H+ + NADPH + O2 → 4,4-dimethyl-14alpha-formyl-5alpha-cholesta-8,24-dien-3beta-ol + 2 H2O + NADP+  (cytosol)
   Genes: CYP51A1

11. lanosterol,[reduced NADPH---hemoprotein reductase]:oxygen oxidoreductase (14-methyl cleaving), EC 1.14.13.70
   4,4-dimethyl-14alpha-formyl-5alpha-cholesta-8,24-dien-3beta-ol + NADPH + O2 → 4,4-dimethyl-5alpha-cholesta-8,14,24-trien-3beta-ol + formate + H2O + NADP+  (cytosol)
   Genes: CYP51A1
   Evidence: PMID 11111101

12. 4,4-dimethyl-5a-cholesta-8,24-dien-3b-ol:NADP+ D14-oxidoreductase, EC 1.3.1.70
   4,4-dimethyl-5alpha-cholesta-8,14,24-trien-3beta-ol + H+ + NADPH → 14-demethyllanosterol + NADP+  (cytosol)
   Genes: LBR or TM7SF2
   Evidence: PMID 16784888, 11969204, 7946524

13. 14-demethyllanosterol,ferrocytochrome-b5:oxygen oxidoreductase (hydroxylating), EC 1.14.13.72
   14-demethyllanosterol + H+ + NADPH + O2 → 4alpha-hydroxymethyl-4beta-methyl-5alpha-cholesta-8,24-dien-3beta-ol + H2O + NADP+  (cytosol)
   Genes: MSMO1 or FAXDC2

14. MAR01493, EC 1.14.13.72
   4alpha-hydroxymethyl-4beta-methyl-5alpha-cholesta-8,24-dien-3beta-ol + H+ + NADPH + O2 → 4alpha-formyl-4beta-methyl-5alpha-cholesta-8,24-dien-3beta-ol + 2 H2O + NADP+  (cytosol)
   Genes: MSMO1 or FAXDC2

15. MAR01494, EC 1.14.13.72
   4alpha-formyl-4beta-methyl-5alpha-cholesta-8,24-dien-3beta-ol + H+ + NADPH + O2 → 4alpha-carboxy-4beta-methyl-5alpha-cholesta-8,24-dien-3beta-ol + H2O + NADP+  (cytosol)
   Genes: MSMO1 or FAXDC2

16. MAR01495, EC 1.1.1.170
   4alpha-carboxy-4beta-methyl-5alpha-cholesta-8,24-dien-3beta-ol + NADP+ → 3-keto-4-methylzymosterol + CO2 + H+ + NADPH  (cytosol)
   Genes: NSDHL
   Evidence: PMID 10369263, 11969204, 12837764, 14506130, 7946524

17. 4alpha-methylzymosterol:NADP+ 3-oxidoreductase, EC 1.1.1.270
   3-keto-4-methylzymosterol + 3 H+ + NADP+ ⇌ 4alpha-methylzymosterol + NADPH  (cytosol)
   Genes: HSD17B7
   Evidence: PMID 11969204, 10544267, 12732193, 12829805

18. MAR01502, EC 1.14.13.72
   4alpha-methylzymosterol + H+ + NADPH + O2 → 4alpha-hydroxymethyl-5alpha-cholesta-8,24-dien-3beta-ol + H2O + NADP+  (cytosol)
   Genes: MSMO1 or FAXDC2

19. MAR01503, EC 1.14.13.72
   4alpha-hydroxymethyl-5alpha-cholesta-8,24-dien-3beta-ol + H+ + NADPH + O2 → 4alpha-formyl-5alpha-cholesta-8,24-dien-3beta-ol + 2 H2O + NADP+  (cytosol)
   Genes: MSMO1 or FAXDC2

20. MAR01504, EC 1.14.13.72
   4alpha-formyl-5alpha-cholesta-8,24-dien-3beta-ol + H+ + NADPH + O2 → 4alpha-carboxy-5alpha-cholesta-8,24-dien-3beta-ol + H2O + NADP+  (cytosol)
   Genes: MSMO1 or FAXDC2

21. MAR01505, EC 1.1.1.170
   4alpha-carboxy-5alpha-cholesta-8,24-dien-3beta-ol + NADP+ → 5alpha-cholesta-8,24-dien-3-one + CO2 + H+ + NADPH  (cytosol)
   Genes: NSDHL
   Evidence: PMID 14506130

22. MAR01509, EC 1.1.1.270
   5alpha-cholesta-8,24-dien-3-one + H+ + NADPH → NADP+ + zymosterol  (cytosol)
   Genes: HSD17B7
   Evidence: PMID 11969204

23. delta8,24-Cholestadien-3beta-ol delta7-delta8-isomerase, EC 5.3.3.5
   zymosterol → 5alpha-cholesta-7,24-dien-3beta-ol  (cytosol)
   Genes: EBP
   Evidence: PMID 10391218, 10391219, 12133002, 2422166, 7946524

24. MAR01516, EC 1.14.21.6
   5alpha-cholesta-7,24-dien-3beta-ol + H+ + NADPH + O2 → 7-dehydrodesmosterol + 2 H2O + NADP+  (cytosol)
   Genes: SC5D
   Evidence: PMID 12189593, 12812989, 11969204

25. MAR01519, EC 1.3.1.21
   7-dehydrodesmosterol + H+ + NADPH → desmosterol + NADP+  (cytosol)
   Genes: DHCR7
   Evidence: PMID 9465114, 15670717, 9465114, 11111101

26. cholesterol:NADP+ Delta24-oxidoreductase, EC 1.3.1.72
   desmosterol + H+ + NADPH → cholesterol + NADP+  (cytosol)
   Genes: DHCR24
   Evidence: PMID 11519011, 15670717, 7946524, 9465114

27. MAR01496, EC 1.1.1.170
   4alpha-carboxy-4beta-methyl-5alpha-cholesta-8,24-dien-3beta-ol + NAD+ → 3-keto-4-methylzymosterol + CO2 + H+ + NADH  (cytosol)
   Genes: NSDHL
   Evidence: PMID 14506130, 10369263, 11969204, 12837764, 14506130, 7946524

Genes: HMGCR, MVK, PMVK, IDI1, IDI2, FDFT1, SQLE, LSS, CYP51A1, LBR, TM7SF2, MSMO1, FAXDC2, NSDHL, HSD17B7, EBP, SC5D, DHCR7, DHCR24